Fatty acid biosynthesis in Bacillus cereus VD146
Subsystem of AGORA2 Bacillus cereus VD146, a genome-scale metabolic model of Bacillus cereus VD146, version 2.01. It holds 3 reactions and 2 genes.

1. 3-Hydroxy-OPC4-CoA :NAD+ Oxidoreductase
   3-Hydroxy-OPC4-CoA + NAD+ <-> 3-Oxo-OPC4-CoA + H+ + NADH  (cytosol)
   Genes: WP_002184714.1 or IK1_RS24215

2. 3-Hydroxy-OPC6-CoA:NAD+ Oxidoreductase
   3-Hydroxy-OPC6-CoA + NAD+ <-> 3-Oxo-OPC6-CoA + H+ + NADH  (cytosol)
   Genes: IK1_RS24215 or WP_002184714.1

3. 3-Hydroxy-OPC8-CoA:NAD+ Oxidoreductase
   3-Hydroxy-OPC8-CoA + NAD+ <-> 3-Oxo-OPC8-CoA + H+ + NADH  (cytosol)
   Genes: IK1_RS24215 or WP_002184714.1